Phospholipid Biosynthesis CL(10:0/18:1(9Z)/10:0/18:1(9Z)) (SMP0557222)

Organism: Escherichia coli K-12
Category: Metabolite Pathway / Metabolic

Description
Phospholipids are membrane components in E. coli. The major phospholipids of E. coli are phosphatidylethanolamine, phosphatidylglycerol, and cardiolipin. All phospholipids contain sn-glycerol-3-phosphate esterified with fatty acids at the sn-1 and sn-2 positions. The reaction starts from a glycerone phosphate (dihydroxyacetone phosphate) produced in glycolysis. The glycerone phosphate is transformed into an sn-glycerol 3-phosphate (glycerol 3 phosphate) by NADPH-driven glycerol-3-phosphate dehydrogenase. sn-Glycerol 3-phosphate is transformed to a 1-acyl-sn-glycerol 3-phosphate (lysophosphatidic acid). This can be achieved by an sn-glycerol-3-phosphate acyltransferase that interacts either with a long-chain acyl-CoA or with an acyl-[acp]. The 1-acyl-sn-glycerol 3-phosphate is transformed into a 1,2-diacyl-sn-glycerol 3-phosphate (phosphatidic acid) through a 1-acylglycerol-3-phosphate O-acyltransferase. This compound is then converted into a CPD-diacylglycerol through a CTP phosphatidate cytididyltransferase. CPD-diacylglycerol can be transformed either into an L-1-phosphatidylserine or an L-1-phosphatidylglycerol-phosphate through a phosphatidylserine synthase or a phosphatidylglycerophosphate synthase, respectively. The L-1-phosphatidylserine transforms into L-1-phosphatidylethanolamine through a phosphatidylserine decarboxylase. On the other hand, L-1-phosphatidylglycerol-phosphate gets transformed into an L-1-phosphatidyl-glycerol through a phosphatidylglycerophosphatase. These 2 products combine to produce a cardiolipin and an ethanolamine. The L-1 phosphatidyl-glycerol can also interact with cardiolipin synthase resulting in a glycerol and a cardiolipin.

References
PMID 8041620, PMID 9278503, PMID 16738553, PMID 10074094, PMID 6251087, PMID 6997313, PMID 1557036, PMID 2995358, PMID 2002065, PMID 9205837, PMID 3042771, PMID 7610040, PMID 3003065, PMID 8195097, PMID 9097040, PMID 2846511, PMID 8940025